One subsystem of KBase model GCF_000182745.2, a genome-scale metabolic model of Komagataeibacter medellinensis NBRC 3288: 19 reactions and 22 genes.
The model file names no subsystems; reactions are grouped by the subsystem or pathway that their identifiers have in BiGG, VMH, KEGG or MetaCyc, so a group may be only a fragment of its pathway.

1. ATP:L-aspartate 4-phosphotransferase, EC 2.7.2.4
   ATP + L-Aspartate <=> ADP + 4-Phospho-L-aspartate  (cytosol)
   Genes: GLX_RS03015

2. L-Aspartate-4-semialdehyde:NADP+ oxidoreductase (phosphorylating), EC 1.2.1.11
   NADPH + H+ + 4-Phospho-L-aspartate => NADP + Phosphate + L-Aspartate4-semialdehyde  (cytosol)
   Genes: GLX_RS10285

3. L-Homoserine:NAD+ oxidoreductase, EC 1.1.1.3
   NAD + L-Homoserine <=> NADH + H+ + L-Aspartate4-semialdehyde  (cytosol)
   Genes: GLX_RS06875

4. L-Homoserine:NADP+ oxidoreductase, EC 1.1.1.3
   NADP + L-Homoserine <=> NADPH + H+ + L-Aspartate4-semialdehyde  (cytosol)
   Genes: GLX_RS06875

5. ATP:(R)-glycerate 3-phosphotransferase, EC 2.7.1.31
   ATP + Glycerate <=> ADP + H+ + 3-Phosphoglycerate  (cytosol)
   Genes: GLX_RS12790

6. 3-Phospho-D-glycerate:NAD+ 2-oxidoreductase, EC 1.1.1.95
   NAD + 3-Phosphoglycerate <=> NADH + H+ + 3-Phosphonooxypyruvate  (cytosol)
   Genes: GLX_RS05705 and GLX_RS07645 and GLX_RS00595 and GLX_RS02850

7. 3-Phosphoserine:2-oxoglutarate aminotransferase, EC 2.6.1.52
   2-Oxoglutarate + phosphoserine <=> L-Glutamate + 3-Phosphonooxypyruvate  (cytosol)
   Genes: GLX_RS12925

8. glycine:oxygen oxidoreductase (deaminating), EC 1.4.3.19, 1.4.3.2, 1.4.3.3
   H2O + O2 + Glycine => NH3 + H2O2 + Glyoxalate  (cytosol)
   Genes: GLX_RS00040

9. ATP:L-homoserine O-phosphotransferase, EC 2.7.1.39
   ATP + L-Homoserine <=> ADP + H+ + O-Phospho-L-homoserine  (cytosol)
   Genes: GLX_RS04905

10. O-phospho-L-homoserine phosphate-lyase (adding water;L-threonine-forming), EC 4.2.3.1, 4.2.99.2
   H2O + O-Phospho-L-homoserine => Phosphate + L-Threonine  (cytosol)
   Genes: GLX_RS13565

11. L-threonine ammonia-lyase (2-oxobutanoate-forming), EC 4.3.1.19
   L-Threonine => NH3 + 2-Oxobutyrate  (cytosol)
   Genes: GLX_RS05255

12. O-phospho-L-serine phosphohydrolase, EC 3.1.3.3
   H2O + phosphoserine => Phosphate + L-Serine  (cytosol)
   Genes: GLX_RS08860

13. 5,10-Methylenetetrahydrofolate:glycine hydroxymethyltransferase, EC 2.1.2.1
   H2O + Glycine + 5-10-Methylenetetrahydrofolate <=> L-Serine + Tetrahydrofolate  (cytosol)
   Genes: GLX_RS03185

14. L-Serine:pyruvate aminotransferase, EC 2.6.1.51
   Pyruvate + L-Serine <=> L-Alanine + Hydroxypyruvate  (cytosol)
   Genes: GLX_RS13920

15. L-serine hydro-lyase [adding 1-C-(indol-3-yl)glycerol 3-phosphate; L-tryptophan and glyceraldehyde-3-phosphate-forming], EC 4.2.1.20
   L-Serine + Indoleglycerol phosphate => H2O + L-Tryptophan + Glyceraldehyde3-phosphate  (cytosol)
   Genes: GLX_RS09610 and GLX_RS09605

16. S-aminomethyldihydrolipoylprotein:(6S)-tetrahydrofolate aminomethyltransferase (ammonia-forming), EC 2.1.2.10
   Tetrahydrofolate + S-Aminomethyldihydrolipoylprotein => NH3 + 5-10-Methylenetetrahydrofolate + Dihydrolipolprotein  (cytosol)
   Genes: GLX_RS12680 and GLX_RS12685

17. dihydrolipoylprotein:NAD+ oxidoreductase, EC 1.8.1.4
   NAD + Dihydrolipolprotein <=> NADH + H+ + Lipoylprotein  (cytosol)
   Genes: (GLX_RS12685 and GLX_RS12690) or GLX_RS12685

18. glycine:lipoylprotein oxidoreductase (decarboxylating and acceptor-aminomethylating), EC 1.4.4.2
   Glycine + H+ + Lipoylprotein => CO2 + S-Aminomethyldihydrolipoylprotein  (cytosol)
   Genes: GLX_RS12690

19. Succinyl-CoA:glycine C-succinyl-transferase(decarboxylating), EC 2.3.1.37
   Glycine + H+ + Succinyl-CoA => CoA + CO2 + 5-Aminolevulinate  (cytosol)
   Genes: GLX_RS12765

Subsystem: Glycine, serine and threonine metabolism